Fructose and mannose metabolism in Homo sapiens
Subsystem of Recon3D (draeger-lab/ModelPolisher), a genome-scale metabolic model of Homo sapiens. It holds 23 reactions and 31 genes.

- Adenosine Triphosphate + L-Fucose => Proton + Adenosine Diphosphate + L-Fucose 1-Phosphate in the cytosol. Fucokinase (EC 2.7.1.52), encoded by FCSK. kh 1/6/03 NCD
- Proton + Guanosine-5'-Triphosphate + L-Fucose 1-Phosphate <=> Diphosphate + Guanosine-5'-Diphosphate-L-Fucose in the cytosol. Fucose-1-Phosphate Guanylyltransferase (EC 2.7.7.30), encoded by FPGT or TNNI3K.
- Adenosine Triphosphate + D-Mannose => Proton + Adenosine Diphosphate + D-Mannose 6-Phosphate in the cytosol. Hexokinase (D-Mannose:ATP) (EC 2.7.1.7), encoded by HK1 or GCK or HK1 or GCK or HK1 or HK2 or HK1 or HK1 or HK3 or HKDC1 or GCK. PMID 4557975. D-Glucose, D-mannose, D-fructose, sorbitol and D-glucosamine can act as acceptors; ITP and dATP can act as donors. The liver isoenzyme has sometimes been called glucokinase. also active in ecoli PMID: 4557975
- D-Mannose 6-Phosphate <=> D-Fructose 6-Phosphate in the cytosol. Mannose-6-Phosphate Isomerase (EC 5.3.1.8), encoded by MPI.
- Adenosine Triphosphate + D-Fructose 6-Phosphate => Proton + Adenosine Diphosphate + Beta-D-Fructofuranose 2,6-Bisphosphate in the cytosol. 6-Phosphofructo-2-Kinase (EC 2.7.1.105), encoded by PFKFB4 or PFKFB1 or PFKFB3 or PFKFB2.
- Water + Beta-D-Fructofuranose 2,6-Bisphosphate => Orthophosphate + D-Fructose 6-Phosphate in the cytosol. Fructose-2, 6-Bisphosphate 2-Phosphatase (EC 3.1.3.46), encoded by FBP1 or PFKFB4 or PFKFB1 or PFKFB3 or PFKFB2 or FBP2.
- Uridine-5'-TrIphosphate + D-Fructose 6-Phosphate => Proton + Uridine Diphosphate + D-Fructose 1,6-Bisphosphate in the cytosol. UTP:D-Fructose-6-Phosphate 1-Phosphotransferase (EC 2.7.1.11), encoded by PFKL. PMID 11945275, 4276999.
- D-Mannose 1-Phosphate <=> D-Mannose 6-Phosphate in the cytosol. Phosphomannomutase (EC 5.4.2.8), encoded by PMM1 or PGM2 or PMM2.
- Proton + Guanosine-5'-Triphosphate + D-Mannose 1-Phosphate => Diphosphate + Guanosine-Diphosphate-Alpha-D-Mannose in the cytosol. GTP:Alpha-D-Mannose-1-Phosphate Guanylyltransferase (EC 2.7.7.13), encoded by GMPPA or GMPPB. PMID 10025667, 8549746, 9451026.
- Guanosine-Diphosphate-Alpha-D-Mannose => Water + Guanosine-5'-Diphosphate-4-Dehydro-6-Deoxy-Alpha-D-Mannose in the cytosol. GDP-D-Mannose Dehydratase (EC 4.2.1.47), encoded by GMDS.
- Proton + Nicotinamide Adenine Dinucleotide Phosphate - Reduced + Guanosine-5'-Diphosphate-4-Dehydro-6-Deoxy-Alpha-D-Mannose => Nicotinamide Adenine Dinucleotide Phosphate + Guanosine-5'-Diphosphate-L-Fucose in the cytosol. GDP-L-Fucose Synthase (EC 1.1.1.271), encoded by GFUS. Both human and Escherichia coli enzymes can use NADH in place of  NADPH to a slight extent. IT
- D-Mannose + Iinosine-5'-Triphosphate => Proton + Inosine-5'-Diphosphate + D-Mannose 6-Phosphate in the cytosol. Hexokinase (EC 2.7.1.1), encoded by HK1 or HK2 or HK3. PMID 16906315, 7061426, 7150652, 8717435.
- D-Mannose + Deoxyadenosine Triphosphate => Proton + D-Mannose 6-Phosphate + Deoxyadenosine Diphosphate in the cytosol. Hexokinase (EC 2.7.1.1), encoded by HK1 or HK2 or HK3. PMID 16906315, 7061426, 7150652, 8717435.
- Proton + Guanosine-5'-Diphosphate + D-Mannose 1-Phosphate => Orthophosphate + Guanosine-Diphosphate-Alpha-D-Mannose in the cytosol. Mannose-1-Phosphate Guanylyltransferase (GDP) (EC 2.7.7.22), encoded by GMPPA or GMPPA or GMPPB or GMPPB.
- Adenosine Triphosphate + D-Fructose => Proton + Adenosine Diphosphate + D-Fructose 1-Phosphate in the cytosol. Ketohexokinase (EC 2.7.1.3), encoded by KHK or KHK.
- D-Fructose 1-Phosphate <=> Dihydroxyacetone Phosphate + D-Glyceraldehyde in the cytosol. D-Fructose 1-Phosphate D-Glyceraldehyde-3-Phosphate-Lyase (EC 4.1.2.13), encoded by ALDOA or ALDOA or ALDOA or ALDOB or ALDOC.
- Adenosine Triphosphate + D-Glyceraldehyde => Proton + Adenosine Diphosphate + Glyceraldehyde 3-Phosphate in the cytosol. Triokinase (EC 2.7.1.28), no gene assigned.
- Nicotinamide Adenine Dinucleotide + D-Sorbitol => Proton + Nicotinamide Adenine Dinucleotide - Reduced + D-Fructose in the cytosol. D-Sorbitol Dehydrogenase (D-Fructose Producing) (EC 1.1.1.14), encoded by SORD. PMID 14965227.
- Iinosine-5'-Triphosphate + D-Fructose => Proton + Inosine-5'-Diphosphate + D-Fructose 6-Phosphate in the cytosol. Hexokinase (EC 2.7.1.1), encoded by HK1 or HK2 or HK3. PMID 16906315, 7061426, 7150652, 8717435.
- Deoxyadenosine Triphosphate + D-Fructose => Proton + Deoxyadenosine Diphosphate + D-Fructose 6-Phosphate in the cytosol. Hexokinase (EC 2.7.1.1), encoded by HK1 or HK2 or HK3. PMID 16906315, 7061426, 7150652, 8717435.
- Adenosine Triphosphate + D-Fructose => Proton + Adenosine Diphosphate + D-Fructose 6-Phosphate in the cytosol. Hexokinase (D-Fructose:ATP) (EC 2.7.1.1), encoded by GCK or GCK or HK1 or HK1 or HK3 or HK1 or HK2 or GCK or HK1 or HKDC1 or HK1. D-Glucose, D-mannose, D-fructose, sorbitol and D-glucosamine can act as acceptors; ITP and dATP can act as donors. The liver isoenzyme has sometimes been called glucokinase. Same as 2.7.1.4
- Proton + Nicotinamide Adenine Dinucleotide Phosphate - Reduced + D-Glucose => Nicotinamide Adenine Dinucleotide Phosphate + D-Sorbitol in the cytosol. D-Sorbitol Reductase (EC 1.1.1.21), encoded by AKR7A2 or AKR1A1 or AKR1B1 or AKR1A1. PMID 12071861, 9823300.
- Nicotinamide Adenine Dinucleotide + D-Sorbitol <=> Proton + Nicotinamide Adenine Dinucleotide - Reduced + D-Glucose in the cytosol. Aldehyde Reductase (EC 1.1.1.21), no gene assigned. PMID 9537432. IT - fixed proton